Pathway: Biotin metabolism - Cobetia sp. cqz5-12
KEGG pathway cobc00780
Organism: Cobetia sp. cqz5-12 (Prokaryotes > Bacteria > other Gammaproteobacteria > Cobetia)
Genes are placed on KEGG's reference pathway by orthology. The organism may not use every step.
Only part of this genome's gene assignments is listed here.
Class: Metabolism > Metabolism of cofactors and vitamins

## Biotin biosynthesis, pimeloyl-ACP/CoA => biotin (module M00123, complete in this genome)
1) Pimeloyl-[acyl-carrier protein] => 8-Amino-7-oxononanoate. Pimeloyl-[acyl-carrier protein] + L-Alanine <=> 8-Amino-7-oxononanoate + Acyl-carrier protein + CO2 (R10124, EC 2.3.1.47). Catalysed by 8-amino-7-oxononanoate synthase: F8A90_03950.
2) New starting compound: Pimeloyl-CoA => 8-Amino-7-oxononanoate. Pimeloyl-CoA + L-Alanine <=> 8-Amino-7-oxononanoate + CoA + CO2 (R03210, EC 2.3.1.47). Catalysed by 8-amino-7-oxononanoate synthase: F8A90_03950.
3) 8-Amino-7-oxononanoate => 7,8-Diaminononanoate. S-Adenosyl-L-methionine + 8-Amino-7-oxononanoate <=> S-Adenosyl-4-methylthio-2-oxobutanoate + 7,8-Diaminononanoate (R03231, EC 2.6.1.62). Catalysed by adenosylmethionine---8-amino-7-oxononanoate aminotransferase: bioA (F8A90_11940).
4) 7,8-Diaminononanoate => Dethiobiotin. ATP + 7,8-Diaminononanoate + CO2 <=> ADP + Orthophosphate + Dethiobiotin (R03182, EC 6.3.3.3). Catalysed by dethiobiotin synthetase: bioD (F8A90_03935).
5) Dethiobiotin => Biotin. Dethiobiotin + Sulfur donor + 2 S-Adenosyl-L-methionine + 2 e- + 2 H+ <=> Biotin + 2 L-Methionine + 2 5'-Deoxyadenosine (R01078, EC 2.8.1.6). Catalysed by biotin synthase: bioB (F8A90_03955).

## Pimeloyl-ACP biosynthesis, BioC-BioH pathway, malonyl-ACP => pimeloyl-ACP (module M00572, partly present)
1) Malonyl-[acyl-carrier protein] => Malonyl-[acp] methyl ester. S-Adenosyl-L-methionine + Malonyl-[acyl-carrier protein] <=> S-Adenosyl-L-homocysteine + Malonyl-[acp] methyl ester (R09543, EC 2.1.1.197). Catalysed by malonyl-CoA O-methyltransferase: F8A90_03940.
2) Malonyl-[acp] methyl ester => 3-Ketoglutaryl-[acp] methyl ester. Malonyl-[acp] methyl ester + Malonyl-[acyl-carrier protein] <=> 3-Ketoglutaryl-[acp] methyl ester + CO2 + Acyl-carrier protein (R10115, EC 2.3.1.179, 2.3.1.41). Catalysed by 3-oxoacyl-[acyl-carrier-protein] synthase I: F8A90_13620, fabB (F8A90_16560); 3-oxoacyl-[acyl-carrier-protein] synthase II: fabF (F8A90_04450), F8A90_13635.
3) 3-Ketoglutaryl-[acp] methyl ester => 3-Hydroxyglutaryl-[acp] methyl ester. 3-Ketoglutaryl-[acp] methyl ester + NADPH + H+ <=> 3-Hydroxyglutaryl-[acp] methyl ester + NADP+ (R10116, EC 1.1.1.100). Catalysed by 3-oxoacyl-[acyl-carrier protein] reductase: F8A90_04185, fabG (F8A90_04440), F8A90_10435, F8A90_10695, F8A90_13465, fabG (F8A90_13630).
4) 3-Hydroxyglutaryl-[acp] methyl ester => Enoylglutaryl-[acp] methyl ester. 3-Hydroxyglutaryl-[acp] methyl ester <=> Enoylglutaryl-[acp] methyl ester + H2O (R10117, EC 4.2.1.59). Catalysed by 3-hydroxyacyl-[acyl-carrier-protein] dehydratase: fabZ (F8A90_15675).
5) Enoylglutaryl-[acp] methyl ester => Glutaryl-[acp] methyl ester. Reaction R10118.
6) Glutaryl-[acp] methyl ester => 3-Ketopimeloyl-[acp] methyl ester. Glutaryl-[acp] methyl ester + Malonyl-[acyl-carrier protein] <=> 3-Ketopimeloyl-[acp] methyl ester + CO2 + Acyl-carrier protein (R10119, EC 2.3.1.179, 2.3.1.41). Catalysed by 3-oxoacyl-[acyl-carrier-protein] synthase I: F8A90_13620, fabB; 3-oxoacyl-[acyl-carrier-protein] synthase II: fabF, F8A90_13635.
7) 3-Ketopimeloyl-[acp] methyl ester => 3-Hydroxypimeloyl-[acp] methyl ester. 3-Ketopimeloyl-[acp] methyl ester + NADPH + H+ <=> 3-Hydroxypimeloyl-[acp] methyl ester + NADP+ (R10120, EC 1.1.1.100). Catalysed by 3-oxoacyl-[acyl-carrier protein] reductase: F8A90_04185, fabG, F8A90_10435, F8A90_10695, F8A90_13465.
8) 3-Hydroxypimeloyl-[acp] methyl ester => Enoylpimeloyl-[acp] methyl ester. 3-Hydroxypimeloyl-[acp] methyl ester <=> Enoylpimeloyl-[acp] methyl ester + H2O (R10121, EC 4.2.1.59). Catalysed by 3-hydroxyacyl-[acyl-carrier-protein] dehydratase: fabZ.
9) Enoylpimeloyl-[acp] methyl ester => Pimeloyl-[acyl-carrier protein] methyl ester. Reaction R10122.
10) Pimeloyl-[acyl-carrier protein] methyl ester => Pimeloyl-[acyl-carrier protein]. Pimeloyl-[acyl-carrier protein] methyl ester + H2O <=> Pimeloyl-[acyl-carrier protein] + Methanol (R09725, EC 3.1.1.85). Catalysed by pimeloyl-[acyl-carrier protein] methyl ester esterase: F8A90_03945.

## Further reactions
  8-Amino-7-(carboxyamino)nonanoate => Dethiobiotin. 8-Amino-7-(carboxyamino)nonanoate + ATP <=> Dethiobiotin + ADP + Orthophosphate (R12934, EC 6.3.3.3). Catalysed by dethiobiotin synthetase: bioD.
  Biotin => Biotinyl-5'-AMP. ATP + Biotin <=> Diphosphate + Biotinyl-5'-AMP (R01074, EC 6.3.4.15). Catalysed by BirA family transcriptional regulator, biotin operon repressor / biotin---[acetyl-CoA-carboxylase] ligase: F8A90_16820.
  Biotinyl-5'-AMP => Holo-[carboxylase]. Biotinyl-5'-AMP + Apo-[carboxylase] <=> AMP + Holo-[carboxylase] (R05145, EC 6.3.4.15). Catalysed by BirA family transcriptional regulator, biotin operon repressor / biotin---[acetyl-CoA-carboxylase] ligase: F8A90_16820.

## Modules complete in this genome
  Biotin biosynthesis, pimeloyl-ACP/CoA => biotin (M00123)
